Chloroalkane and chloroalkene degradation - Bdellovibrio sp. KM01
KEGG pathway bdk00625
Organism: Bdellovibrio sp. KM01 (Prokaryotes > Bacteria > Bdellovibrionota > Bdellovibrio)
Projected from a reference pathway through KEGG orthologs, so not all of it need apply to this organism.
Class: Metabolism > Xenobiotics biodegradation and metabolism

Reactions
  Chloroacetaldehyde => Chloroacetic acid. Chloroacetaldehyde + NAD+ + H2O <=> Chloroacetic acid + NADH + H+ (R05286, EC 1.2.1.3). Catalysed by aldehyde dehydrogenase (NAD+): HW988_11275.
  trans-3-Chloro-2-propene-1-ol => trans-3-Chloroallyl aldehyde. trans-3-Chloro-2-propene-1-ol + NAD+ <=> trans-3-Chloroallyl aldehyde + NADH + H+ (R05233, EC 1.1.1.1). Catalysed by S-(hydroxymethyl)glutathione dehydrogenase / alcohol dehydrogenase: HW988_18205.
  trans-3-Chloroallyl aldehyde => trans-3-Chloroacrylic acid. trans-3-Chloroallyl aldehyde + H2O <=> trans-3-Chloroacrylic acid + 2 H+ (R05237, EC 1.2.1.3). Catalysed by aldehyde dehydrogenase (NAD+): HW988_11275.
  cis-3-Chloro-2-propene-1-ol => cis-3-Chloroallyl aldehyde. cis-3-Chloro-2-propene-1-ol + NAD+ <=> cis-3-Chloroallyl aldehyde + NADH + H+ (R05234, EC 1.1.1.1). Catalysed by S-(hydroxymethyl)glutathione dehydrogenase / alcohol dehydrogenase: HW988_18205.
  cis-3-Chloroallyl aldehyde => cis-3-Chloroacrylic acid. cis-3-Chloroallyl aldehyde + H2O <=> cis-3-Chloroacrylic acid + 2 H+ (R05238, EC 1.2.1.3). Catalysed by aldehyde dehydrogenase (NAD+): HW988_11275.
